RM11 (cdanielmachado/yeast_36_strains): Folate Metabolism
Organism: Saccharomyces cerevisiae S288C
20 reactions and 17 genes.
The model file names no subsystems; reactions are grouped by the subsystem or pathway that their identifiers have in BiGG, VMH, KEGG or MetaCyc, so a group may be only a fragment of its pathway.

- 2-Amino-4-hydroxy-6-(erythro-1,2,3-trihydroxypropyl)dihydropteridine triphosphate + 3 H2O => Dihydroneopterin + 2 H+ + 3 Phosphate in the cytosol. Alkaline phosphatase  Dihydroneopterin (EC 3.1.3.1), encoded by PHO8 [YDR481C].
- L-Aspartate [cytosol] + FAD [mitochondria] => FADH2 [mitochondria] + H+ [cytosol] + Iminoaspartate [cytosol]. Aspartate oxidase (EC 1.4.3.16), no gene assigned.
- 7,8-Dihydrofolate + H+ + NADPH => NADP+ + 5,6,7,8-Tetrahydrofolate in the mitochondria. Dihydrofolate reductase  mitochondrial (EC 1.5.1.3), encoded by DFR1 [YOR236W].
- ATP + Formate + 5,6,7,8-Tetrahydrofolate => 10-Formyltetrahydrofolate + ADP + Phosphate in the mitochondria. Formate tetrahydrofolate ligase  mitochondrial irreversible (EC 6.3.4.3), encoded by MIS1 [YBR084W].
- H2O + 5,10-Methenyltetrahydrofolate <=> 10-Formyltetrahydrofolate + H+ in the mitochondria. Methenyltetrahydrifikate cyclohydrolase  mitochondrial (EC 1.5.1.15, 3.5.4.9), encoded by MIS1 [YBR084W].
- Dihydroneopterin => 2 Amino 4 hydroxy 6 hydroxymethyl 7 8 dihydropteridine + Glycolaldehyde + H+ in the mitochondria. Dihydroneopterin aldolase, encoded by FOL1 [YNL256W].
- 2 Amino 4 hydroxy 6 hydroxymethyl 7 8 dihydropteridine + 4-Aminobenzoate => Dihydropteroate + H2O in the mitochondria. Dihydropteroate synthase  mitochondrial, encoded by FOL1 [YNL256W].
- 2 Amino 4 hydroxy 6 hydroxymethyl 7 8 dihydropteridine + ATP => 2 Amino 4 hydroxy 6 hydroxymethyl 7 8 dihydropteridine diphosphate + AMP + H+ in the mitochondria. 2 amino 4 hydroxy 6 hydroxymethyldihydropteridine diphosphokinase  mitochondrial, encoded by FOL1 [YNL256W].
- 2 Amino 4 hydroxy 6 hydroxymethyl 7 8 dihydropteridine diphosphate + 4-Aminobenzoate => Dihydropteroate + Diphosphate in the mitochondria. Dihydropteroate synthase  mitochondrial (EC 2.5.1.15), encoded by FOL1 [YNL256W].
- 5-Formyltetrahydrofolate + ATP => ADP + 5,10-Methenyltetrahydrofolate + Phosphate in the cytosol. 5 formethyltetrahydrofolate cyclo ligase (EC 6.3.3.2), encoded by FAU1 [YER183C].
- H2O + 5,10-Methenyltetrahydrofolate <=> 10-Formyltetrahydrofolate + H+ in the cytosol. Methenyltetrahydrofolate cyclohydrolase (EC 1.5.1.15, 3.5.4.9), encoded by ADE3 [YGR204W].
- 5,10-Methylenetetrahydrofolate + NADP+ <=> 5,10-Methenyltetrahydrofolate + NADPH in the cytosol. Methylenetetrahydrofolate dehydrogenase (NADP) (EC 1.5.1.5), encoded by ADE3 [YGR204W].
- 5-Formyltetrahydrofolate + ATP + H2O => 10-Formyltetrahydrofolate + ADP + H+ + Phosphate in the cytosol. 5 Formyltetrahydrofolate10 Formyltetrahydrofolate isomerase, no gene assigned.
- ATP + Formate + 5,6,7,8-Tetrahydrofolate => 10-Formyltetrahydrofolate + ADP + Phosphate in the cytosol. Formate-tetrahydrofolate ligase (EC 6.3.4.3), encoded by ADE3 [YGR204W].
- 5,10-Methylenetetrahydrofolate + NAD+ => 5,10-Methenyltetrahydrofolate + NADH in the cytosol. Methylenetetrahydrofolate dehydrogenase  NAD (EC 1.5.1.15), encoded by MTD1 [YKR080W].
- 5,10-Methylenetetrahydrofolate + NADP+ <=> 5,10-Methenyltetrahydrofolate + NADPH in the mitochondria. Methylenetetrahydrofolate dehydrogenase  NADP   mitochondrial (EC 1.5.1.5), encoded by MIS1 [YBR084W].
- H2O + 5,10-Methenyltetrahydrofolate => 5-Formyltetrahydrofolate + H+ in the mitochondria. Tetrahydrofolate aminomethyltransferase  mitochondrial (EC 2.1.2.10), encoded by GCV3 [YAL044C] and GCV1 [YDR019C] and GCV2 [YMR189W] and PDA1 [YER178W] and PDB1 [YBR221C].
- 5-Formyltetrahydrofolate + ATP => ADP + 5,10-Methenyltetrahydrofolate + Phosphate in the mitochondria. 5 formethyltetrahydrofolate cyclo ligase  mitochondrial (EC 6.3.3.2), no gene assigned.
- 2 H+ + 5,10-Methylenetetrahydrofolate + NADPH => 5-Methyltetrahydrofolate + NADP+ in the cytosol. 5 10 methylenetetrahydrofolatereductase  NADPH (EC 1.5.1.20), encoded by MET12 [YPL023C] or MET13 [YGL125W].
- ATP + L-Glutamate + 5,6,7,8-Tetrahydrofolate <=> ADP + H+ + Phosphate + Tetrahydrofolyl Glu 2 in the cytosol. TetrahydrofolateL glutamate gamma ligase  ADP forming (EC 6.3.2.17), encoded by MET7 [YOR241W] or RMA1 [YKL132C] or FOL3 [YMR113W].